Reactions with no subsystem in Micavibrio aeruginosavorus (strain ARL-13) (part 4 of 4)
Subsystem of Path2Models BMID000000140406, a genome-scale metabolic model of Micavibrio aeruginosavorus (strain ARL-13). It holds 505 reactions and 272 genes.

- H2O + peptidoglycan ⇌ N-acetylmuramate + a peptide in the intracellular. MNXR61806_i (EC 3.4.24.32, 3.5.1.28), encoded by MetaCyc_GJBW_354_MONOMER or MetaCyc_GJBW_1240_MONOMER or MetaCyc_GJBW_1911_MONOMER.
- H2O + a peptide ⇌ an L-amino acid + a peptide in the intracellular. MNXR61739_i (EC 3.4.11.1, 3.4.11.14, 3.4.11.16, 3.4.11.9, 3.4.16.5, 3.4.17.1, 3.4.17.18, 3.4.17.19), encoded by MetaCyc_GJBW_187_MONOMER or MetaCyc_GJBW_191_MONOMER.
- H2O + a O-sialoglycoprotein ⇌ a peptide in the intracellular. MNXR61809_i (EC 3.4.24.57), encoded by MetaCyc_GJBW_929_MONOMER.
- H2O + a peptide with a leader sequence ⇌ a leader sequence + a peptide in the intracellular. MNXR61786_i (EC 3.4.21.89), encoded by MetaCyc_GJBW_2250_MONOMER.
- a DNA containing 6-O-methylguanine + peptidyl-cysteine ⇌ DNA (without 6-O-methylguanine) + a protein-S-methyl-L-cysteine in the intracellular. MNXR61487_i (EC 2.1.1.63), encoded by MetaCyc_GJBW_1761_MONOMER.
- H(+) + isobutyryl-CoA + FAD ⇌ H(+) + FADH2 + methylacrylyl-CoA in the intracellular. MNXR62024_i (EC 1.3.8.-), encoded by MetaCyc_GJBW_860_MONOMER.
- H2O + methylacrylyl-CoA ⇌ 3-hydroxy-2-methylpropanoyl-CoA(4-) in the intracellular. MNXR62029_i (EC 4.2.1.17), encoded by MetaCyc_GJBW_886_MONOMER or MetaCyc_GJBW_978_MONOMER or MetaCyc_GJBW_2380_MONOMER.
- H(+) + CoA + 3-hydroxy-2-isobutyrate ⇌ 3-hydroxy-2-methylpropanoyl-CoA(4-) + H2O in the intracellular. 3-Hydroxy-2-methylpropanoyl-CoA hydrolase (EC 3.1.2.4), encoded by MetaCyc_GJBW_978_MONOMER.
- 2-amino-3-hydroxybutanoic acid ⇌ glycine + acetaldehyde in the intracellular. MNXR63891_i (EC 4.1.2.5), encoded by MetaCyc_GJBW_987_MONOMER.
- 2 H2O + acetaldehyde ⇌ hydrogen peroxide + ethanol in the intracellular. MNXR1047_i (EC 1.11.1.6), encoded by MetaCyc_GJBW_2196_MONOMER.
- ATP + an N10-formyl-tetrahydrofolate + L-glutamate ⇌ ADP + an N10-formyl-tetrahydrofolate + phosphate in the intracellular. MNXR37110_i (EC 6.3.2.17), encoded by MetaCyc_GJBW_138_MONOMER.
- a 5,10-methylene-tetrahydrofolate + ATP + L-glutamate ⇌ a 5,10-methylene-tetrahydrofolate + ADP + phosphate in the intracellular. MNXR37935_i (EC 6.3.2.17), encoded by MetaCyc_GJBW_138_MONOMER.
- a tetrahydrofolate-glutamate + ATP + L-glutamate ⇌ a tetrahydrofolate-glutamate + ADP + phosphate in the intracellular. MNXR37108_i (EC 6.3.2.17), encoded by MetaCyc_GJBW_138_MONOMER.
- H(+) + butyrate + 1,2-dibutyrin ⇌ tributyrin + H2O in the intracellular. MNXR10776_i (EC 3.1.1.13, 3.1.1.2, 3.1.1.3), encoded by MetaCyc_GJBW_2200_MONOMER.
- H(+) + MoO2-molybdopterin cofactor + GTP ⇌ diphosphate(3-) + Mo(VI)-molybdopterin guanine dinucleotide in the intracellular. MNXR63860_i (EC 2.7.7.77), encoded by MetaCyc_GJBW_1249_MONOMER or MetaCyc_GJBW_2220_MONOMER.
- 2 H(+) + diphosphate(3-) + AMP + a [tRNAIle2]-2-lysidine34 ⇌ a [tRNAIle2]-cytidine34 + ATP + L-lysinium(1+) in the intracellular. MNXR63196_i (EC 6.3.4.19), encoded by MetaCyc_GJBW_519_MONOMER.
- H(+) + 2 phosphate ⇌ diphosphate(3-) + H2O in the intracellular. diphosphate phosphohydrolase (EC 3.6.1.1), encoded by MetaCyc_GJBW_992_MONOMER.
- 4-hydroxybenzoate + all-trans-Heptaprenyl diphosphate ⇌ diphosphate(3-) + 3-heptaprenyl-4-hydroxybenzoate in the intracellular. MNXR63715_i (EC 2.5.1.39), encoded by MetaCyc_GJBW_262_MONOMER.
- H(+) + diphosphate(3-) + 3-decaprenyl-4-hydroxybenzoate ⇌ 4-hydroxybenzoate + all-trans-decaprenyl diphosphate in the intracellular. MNXR56197_i (EC 2.5.1.39), encoded by MetaCyc_GJBW_262_MONOMER.
- 4-hydroxybenzoate + a polyisoprenyl diphosphate ⇌ diphosphate(3-) + a 4-hydroxy-3-polyprenylbenzoate in the intracellular. MNXR21421_i (EC 2.5.1.39), encoded by MetaCyc_GJBW_262_MONOMER.
- diphosphate(3-) + RNA ⇌ RNA + ribonucleoside triphosphate in the intracellular. MNXR14612_i (EC 2.7.7.48, 2.7.7.6), encoded by MetaCyc_GJBW_2107_MONOMER or MetaCyc_GJBW_2140_MONOMER or MetaCyc_GJBW_2141_MONOMER or MetaCyc_GJBW_2258_MONOMER.
- RNA + ribonucleoside diphosphate ⇌ RNA + phosphate in the intracellular. MNXR17217_i (EC 2.7.7.56, 2.7.7.8), encoded by MetaCyc_GJBW_1750_MONOMER.
- H(+) + ATP + ribonucleoside diphosphate ⇌ ribonucleoside triphosphate + ADP in the intracellular. ATP:nucleoside-diphosphate phosphotransferase (EC 2.7.4.6), encoded by MetaCyc_GJBW_1971_MONOMER.
- H(+) + diphosphate(3-) + GTP ⇌ H(+) + guanosine 3'-diphosphate 5'-triphosphate + H2O in the intracellular. MNXR63945_i (EC 3.1.7.2), encoded by MetaCyc_GJBW_2257_MONOMER.
- a polycistronic tRNA precursor ⇌ a polycistronic tRNA precursor + a tRNA precursor with a 5' extension and a long 3' trailer in the intracellular. MNXR24306_i (EC 3.1.26.12), no gene assigned.
- DNA + 2,6-diamino-5-formamido-4-hydroxypyrimidine ⇌ a DNA containing ring-opened 7-methylguanine + H2O in the intracellular. MNXR36914_i (EC 3.2.2.23), encoded by MetaCyc_GJBW_372_MONOMER.
- ATP + DNA ⇌ ADP + a double stranded DNA with 5'-terminal phosphate + phosphate in the intracellular. MNXR36856_i (EC 3.1.21.3), encoded by MetaCyc_GJBW_1247_MONOMER.
- isocitrate(3-) ⇌ citrate in the intracellular. citrate hydroxymutase (EC 4.2.1.3), encoded by MICA_1807.
- (2S)-2-isopropylmalate(2-) ⇌ (2R,3S)-3-isopropylmalate(2-) in the intracellular. 3-isopropylmalate dehydratase (EC 4.2.1.33), encoded by MICA_1525 or MICA_1528 or MetaCyc_GJBW_1524_MONOMER or MetaCyc_GJBW_1527_MONOMER.
- GMP(3-) + N(alpha)-acetyl-L-lysine methyl ester ⇌ N(epsilon)-(5'-guanylyl)-N(alpha)-acetyl-L-lysine methyl ester + H2O in the intracellular. MNXR63869_i (EC 3.9.1.-), encoded by MetaCyc_GJBW_60_MONOMER.
- cyclobutadipyrimidine ⇌ DNA-Adjacent-Pyrimidines in the intracellular. MNXR61929_i (EC 4.1.99.3), encoded by MetaCyc_GJBW_1483_MONOMER.
- (6-4) photoproduct (in DNA) ⇌ DNA-Adjacent-Pyrimidines in the intracellular. MNXR21029_i (EC 4.1.99.13), encoded by MetaCyc_GJBW_1483_MONOMER.
- cleaved repressor LexA ⇌ repressor LexA in the intracellular. MNXR19906_i (EC 3.4.21.88), encoded by MetaCyc_GJBW_1319_MONOMER.
- (6S)-5,6,7,8-tetrahydrofolate + N-formylmethionyl-tRNA(fMet) ⇌ 10-formyltetrahydrofolate(2-) + L-methionyl-tRNA(fMet) in the intracellular. MNXR62026_i (EC 2.1.2.9), encoded by MetaCyc_GJBW_2402_MONOMER.
- a tRNA pseudouridine38-40 ⇌ a tRNA uridine38-40 in the intracellular. MNXR48354_i (EC 5.4.99.12), encoded by MetaCyc_GJBW_606_MONOMER or MetaCyc_GJBW_1110_MONOMER or MetaCyc_GJBW_2101_MONOMER or MetaCyc_GJBW_2399_MONOMER.
- a cis-Δ3-decenoyl-[acp] ⇌ a trans-Δ2-decenoyl-[acp] in the intracellular. MNXR20037_i (EC 5.3.3.14), no gene assigned.
- H2O + 4-coumaroyl-CoA ⇌ 3-(4-hydroxyphenyl)-3-hydroxy-propionyl-CoA in the intracellular. MNXR21330_i (EC 4.2.1.17), encoded by MetaCyc_GJBW_886_MONOMER or MetaCyc_GJBW_978_MONOMER or MetaCyc_GJBW_2380_MONOMER.
- H2O + uridine ⇌ uracil + aldehydo-D-ribose in the intracellular. MNXR6175_i (EC 3.2.2.3), no gene assigned.
- beta-D-ribose ⇌ aldehydo-D-ribose in the intracellular. MNXR24255_i, no gene assigned.
- H2O + adenosine ⇌ adenine + aldehydo-D-ribose in the intracellular. MNXR20082_i (EC 3.2.2.7), no gene assigned.
- H(+) + ADP + D-ribose 5-phosphate ⇌ aldehydo-D-ribose + ATP in the intracellular. MNXR62118_i (EC 2.7.1.15), encoded by MetaCyc_GJBW_1829_MONOMER.
- H2O + cytidine ⇌ aldehydo-D-ribose + cytosine in the intracellular. MNXR5507_i (EC 3.2.2.-), no gene assigned.
- uracil + an AP(apurinic or apyrimidinic) site created by glycosylic bond cleavage ⇌ a DNA with uracil in the intracellular. MNXR24137_i (EC 3.2.2.27), encoded by MetaCyc_GJBW_1339_MONOMER or MetaCyc_GJBW_1977_MONOMER.
- ditrans,octacis-undecaprenyl phosphate + UDP-N-acetylmuramoyl-L-alanyl-γ-D-glutamyl-L-lysyl-D-alanine ⇌ N-acetylmuramoyl-L-alanyl-γ-D-glutamyl-L-lysyl- D-alanyl-diphosphoundecaprenol + UMP(2-) in the intracellular. MNXR37391_i (EC 2.7.8.13), encoded by MetaCyc_GJBW_1901_MONOMER.
- H(+) + N-acetylmuramoyl-L-alanyl-D-glutamyl-L-lysyl-D-alanine-diphosphoundecaprenyl-N-acetylglucosamine + UDP ⇌ N-acetylmuramoyl-L-alanyl-γ-D-glutamyl-L-lysyl- D-alanyl-diphosphoundecaprenol + UDP-N-acetyl-alpha-D-glucosamine(2-) in the intracellular. MNXR62354_i (EC 2.4.1.227), encoded by MetaCyc_GJBW_1898_MONOMER.
- H(+) + N-acetylglucosamine--N-acetylmuramyl-(pentapeptide) pyrophosphoryl-decaprenol + UDP ⇌ N-acetylmuramoyl-pentapeptide-diphospho-decaprenol + UDP-N-acetyl-alpha-D-glucosamine(2-) in the intracellular. MNXR62270_i (EC 2.4.1.227), encoded by MetaCyc_GJBW_1898_MONOMER.
- UDP-N-acetylmuramoyl-L-alanyl-D-glutamyl-6-carboxy-L-lysyl-D-alanyl-D-alanine + trans,octacis-decaprenyl phosphate ⇌ N-acetylmuramoyl-pentapeptide-diphospho-decaprenol + UMP(2-) in the intracellular. MNXR62269_i (EC 2.7.8.-), encoded by MetaCyc_GJBW_1901_MONOMER.
- UDP-N-acetylmuramoyl-L-alanyl-gamma-D-glutamyl-L-lysyl-D-alanyl-D-alanine(3-) + ditrans,octacis-undecaprenyl phosphate ⇌ undecaprenyldiphosphonato-N-acetylmuramoyl-L-alanyl-D-gamma-glutamyl-L-lysyl-D-alanyl-D-alanine + UMP(2-) in the intracellular. MNXR36198_i (EC 2.7.8.13), encoded by MetaCyc_GJBW_1901_MONOMER.
- an AP(apurinic or apyrimidinic) site created by glycosylic bond cleavage ⇌ a damaged DNA (purine or pyrimidine) in the intracellular. MNXR24139_i (EC 3.2.2.23), encoded by MetaCyc_GJBW_372_MONOMER.
- H2O + a trans-2-enoyl-CoA ⇌ a (3S)-3-hydroxyacyl-CoA in the intracellular. MNXR20333_i (EC 4.2.1.17, 4.2.1.74), encoded by MetaCyc_GJBW_886_MONOMER or MetaCyc_GJBW_978_MONOMER or MetaCyc_GJBW_2380_MONOMER.
- H2O + phosphatidylglycerophosphate (1-octadecenoyl(9Z), 2-palmitoyl) ⇌ phosphate + 1-18:1-2-16:0-phosphatidylglycerol in the intracellular. MNXR62919_i (EC 3.1.3.27), encoded by MetaCyc_GJBW_1285_MONOMER.
- DNA combined with exogenous DNA to form a recombinational junction ⇌ resolution of recombinational junction formation of two intact strands in the intracellular. MNXR19655_i (EC 3.1.22.4), encoded by MetaCyc_GJBW_1178_MONOMER.
- an N-acyl-D-mannosamine ⇌ an N-acyl-D-glucosamine in the intracellular. MNXR20571_i (EC 5.1.3.8), encoded by MetaCyc_GJBW_807_MONOMER.
- H(+) + serine zwitterion + phosphate ⇌ H(+) + O-phosphonatooxyserine(2-) + H2O in the intracellular. MNXR56429_i (EC 3.1.3.3), encoded by MetaCyc_GJBW_97_MONOMER.
- Leu-tRNA(Leu) + protein polypeptide chain ⇌ L-leucyl-protein + polynucleotide in the intracellular. L-Leucyl-tRNA:protein leucyltransferase (EC 2.3.2.6), encoded by MetaCyc_GJBW_2327_MONOMER.
- polynucleotide ⇌ tRNA containing 5,6-dihydrouridine in the intracellular. MNXR63853_i, encoded by MetaCyc_GJBW_1092_MONOMER.
- H2O + N-substituted aminoacyl-tRNA ⇌ an N-substituted amino acid + polynucleotide in the intracellular. MNXR61873_i (EC 3.1.1.29), encoded by MetaCyc_GJBW_940_MONOMER.
- (6R)-5,10-methenyltetrahydrofolate + ADP + phosphate ⇌ (6S)-5-formyltetrahydrofolate(2-) + ATP in the intracellular. MNXR2316_i (EC 6.3.3.2), encoded by MetaCyc_GJBW_1172_MONOMER.
- a peptidoglycan dimer (meso-diaminopimelate containing) + 2 H2O ⇌ a peptidoglycan with D,D cross-links (meso-diaminopimelate containing) + 2 D-alanine zwitterion + Undecaprenyl diphosphate in the intracellular. MNXR62348_i (EC 3.4.16.4), encoded by MetaCyc_GJBW_1263_MONOMER or MetaCyc_GJBW_2344_MONOMER.
- D-alanine zwitterion + N-Acetyl-D-glucosaminyl-N-acetylmuramoyl-L-Ala-D-glutamyl-6-carboxy-L-lysine ⇌ N-Acetyl-D-glucosaminyl-N-acetylmuramoyl-L-Ala-D-glutamyl-6-carboxy-L-lysyl-D-alanine + H2O in the intracellular. MNXR19855_i (EC 3.4.17.13), encoded by MetaCyc_GJBW_1484_MONOMER.
- H2O + L-alanyl-gamma-D-glutamyl-meso-diaminopimelate-D-alanine ⇌ L-alanyl-gamma-D-glutamyl-meso-diaminopimelate + D-alanine zwitterion in the intracellular. MNXR26737_i (EC 3.4.17.13), encoded by MetaCyc_GJBW_1484_MONOMER.
- D-alanine zwitterion + UDP-N-acetylmuramoyl-L-alanyl-D-glutamyl-meso-2,6-diaminoheptanedioate-D-alanine(4-) ⇌ UDP-N-acetylmuramoyl-L-alanyl-D-glutamyl-6-carboxy-L-lysyl-D-alanyl-D-alanine + H2O in the intracellular. UDP-N-acetylmuramoyl-L-alanyl-D-glutamyl-6-carboxy-L-lysyl-D-alanyl-D-alanine carboxypeptidase (EC 3.4.17.8), encoded by MetaCyc_GJBW_1263_MONOMER or MetaCyc_GJBW_2344_MONOMER.
- H(+) + a peptidoglycan with D,D cross-link (E. faecium) + 4 D-alanine zwitterion + Undecaprenyl diphosphate ⇌ 2 a peptidoglycan dimer (E. faeciums) + 3 H2O in the intracellular. MNXR62358_i (EC 3.4.16.4), encoded by MetaCyc_GJBW_1263_MONOMER or MetaCyc_GJBW_2344_MONOMER.
- H(+) + a peptidoglycan with D,D cross-link (S. aureus) + 4 D-alanine zwitterion + Undecaprenyl diphosphate ⇌ 2 a peptidoglycan dimer (S. aureus) + 3 H2O in the intracellular. MNXR62278_i (EC 3.4.16.4), encoded by MetaCyc_GJBW_1263_MONOMER or MetaCyc_GJBW_2344_MONOMER.
- D-alanine zwitterion + UDP-N-acetylmuramoyl-L-alanyl-γ-D-glutamyl-L-lysyl-D-alanine ⇌ UDP-N-acetylmuramoyl-L-alanyl-gamma-D-glutamyl-L-lysyl-D-alanyl-D-alanine(3-) + H2O in the intracellular. MNXR35070_i (EC 3.4.17.14), encoded by MetaCyc_GJBW_1263_MONOMER or MetaCyc_GJBW_2344_MONOMER.
- H(+) + UDP-N-acetylmuramoyl-L-alanyl-gamma-D-glutamyl-L-lysyl-D-alanyl-D-alanine(3-) + ADP + phosphate ⇌ ATP + D-alanyl-D-alanine + UDP-N-acetylmuramoyl-L-alanyl-D-gamma-glutamyl-L-lysine(3-) in the intracellular. MNXR26369_i (EC 6.3.2.10), encoded by MetaCyc_GJBW_1902_MONOMER.
- H2O + D-alanyl-D-alanine ⇌ 2 D-alanine zwitterion in the intracellular. D-Ala-D-Ala dipeptidase (EC 3.4.13.22, 3.4.17.14), encoded by MetaCyc_GJBW_2294_MONOMER.
- D-alanine zwitterion + a N-acetylglucosamine--N-acetylmuramyl-(tetrapeptide) pyrophosphoryl-undecaprenol ⇌ a lipid II + H2O in the intracellular. MNXR19851_i (EC 3.4.16.4), encoded by MetaCyc_GJBW_1263_MONOMER or MetaCyc_GJBW_2344_MONOMER.
- 4 H2O + 2 a peptidoglycan dimer (mycobacteria) ⇌ H(+) + a peptidoglycan with D,D cross-links (mycobacteria) + 4 D-alanine zwitterion + ω, mono-trans,octa-cis-decaprenyl diphosphate in the intracellular. MNXR21182_i, encoded by MetaCyc_GJBW_814_MONOMER.
- H(+) + ω, mono-trans,octa-cis-decaprenyl diphosphate + a peptidoglycan dimer (mycobacteria) ⇌ 2 N-acetylglucosamine--N-acetylmuramyl-(pentapeptide) pyrophosphoryl-decaprenol in the intracellular. MNXR21372_i (EC 2.4.1.-), encoded by MetaCyc_GJBW_814_MONOMER.
- 4 H2O + 2 a peptidoglycan dimer (mycobacteria) ⇌ H(+) + a peptidoglycan with L,D cross-links (mycobacteria) + 4 D-alanine zwitterion + ω, mono-trans,octa-cis-decaprenyl diphosphate in the intracellular. MNXR21181_i, no gene assigned.
- undecaprenyldiphosphonato-N-acetyl-(N-acetylglucosaminyl)muramoyl-L-alanyl-gamma-D-glutamyl-L-lysyl-D-alanyl-D-alanine + peptidoglycan ⇌ peptidoglycan + Undecaprenyl diphosphate in the intracellular. MNXR61525_i (EC 2.4.1.129), encoded by MetaCyc_GJBW_814_MONOMER.
- H(+) + a peptidoglycan dimer (meso-diaminopimelate containing) + Undecaprenyl diphosphate ⇌ 2 N-acetylmuramoyl-L-alanyl-D-glutamyl-meso-2,6-diaminopimelyl-D-alanyl-D-alanine-diphosphoundecaprenyl-N-acetylglucosamine in the intracellular. MNXR63920_i (EC 2.4.1.129), encoded by MetaCyc_GJBW_2292_MONOMER.
- H(+) + H2O + N-methylmyosmine ⇌ H(+) + pseudooxynicotine in the intracellular. MNXR62778_i, no gene assigned.
- a peptidoglycan polymer ⇌ a peptidoglycan polymer with GlcNAc end + a peptidoglycan polymer with 1,6-anhydromuropeptide end in the intracellular. MNXR24217_i (EC 3.2.1.-), encoded by MetaCyc_GJBW_1261_MONOMER.
- ADP + single-stranded DNA + phosphate ⇌ a supercoiled duplex DNA + ATP in the intracellular. MNXR63871_i, encoded by MetaCyc_GJBW_71_MONOMER or MetaCyc_GJBW_683_MONOMER or MetaCyc_GJBW_908_MONOMER or MetaCyc_GJBW_1613_MONOMER or MetaCyc_GJBW_2299_MONOMER.
- a (R)-3-hydroxycerotoyl-[acp] ⇌ a trans-hexacos-2-enoyl-[acp] + H2O in the intracellular. MNXR20822_i (EC 2.3.1.-), no gene assigned.
- H(+) + 2,4-dinitrophenyl-S-glutathione + Cl(-) ⇌ 1-chloro-2,4-dinitrobenzene + glutathione in the intracellular. MNXR61974_i (EC 2.5.1.18), encoded by MetaCyc_GJBW_227_MONOMER or MetaCyc_GJBW_2224_MONOMER.
- glutathione + 4-hydroxynon-2-enal ⇌ 4-hydroxy-2-nonenal-glutathione conjugate in the intracellular. MNXR63158_i (EC 2.5.1.18), encoded by MetaCyc_GJBW_227_MONOMER or MetaCyc_GJBW_2224_MONOMER.
- glutathione + RX ⇌ HX + a glutathione-toxin conjugate in the intracellular. MNXR20437_i (EC 2.5.1.18), encoded by MetaCyc_GJBW_227_MONOMER or MetaCyc_GJBW_2224_MONOMER.
- H2O + S-(2-hydroxyacyl)glutathione ⇌ glutathione + 2-hydroxy carboxylate in the intracellular. S-(2-Hydroxyacyl)glutathione hydrolase (EC 3.1.2.6), encoded by MetaCyc_GJBW_273_MONOMER.
- H(+) + alpha-D-galactose 1-phosphate(2-) + ADP ⇌ ATP + alpha-D-galactose in the intracellular. MNXR20373_i (EC 2.7.1.6), no gene assigned.
- H(+) + D-hexose 6-phosphate + ADP ⇌ D-hexose + ATP in the intracellular. ATP:D-hexose 6-phosphotransferase (EC 2.7.1.1), encoded by MetaCyc_GJBW_2180_MONOMER.
- a DNA containing a apyrimidinic site ⇌ a damaged DNA pyrimidine in the intracellular. MNXR24138_i (EC 4.2.99.18), encoded by MetaCyc_GJBW_1762_MONOMER.
- a 3'-terminal unsaturated sugar + a 5'-phosphopolynucleotide ⇌ a DNA containing abasic site in the intracellular. MNXR20028_i (EC 4.2.99.18), encoded by MetaCyc_GJBW_1762_MONOMER.
- H2O + adenosine 3',5'-bisphosphate ⇌ AMP + phosphate in the intracellular. Adenosine 3',5'-bisphosphate 3'-phosphohydrolase (EC 3.1.3.7), encoded by MetaCyc_GJBW_2051_MONOMER or MetaCyc_GJBW_2054_MONOMER or MetaCyc_GJBW_1014_MONOMER.
- ATP + double-stranded DNA ⇌ a negatively supercoiled DNA + ADP + phosphate in the intracellular. MNXR61838_i (EC 5.99.1.3), encoded by MetaCyc_GJBW_380_MONOMER or MetaCyc_GJBW_1627_MONOMER.
- a negatively supercoiled DNA ⇌ a relaxed DNA in the intracellular. MNXR20040_i (EC 5.99.1.2), encoded by MetaCyc_GJBW_974_MONOMER or MetaCyc_GJBW_1391_MONOMER or MetaCyc_GJBW_1945_MONOMER.
- H(+) + urea + L-canaline ⇌ L-canavanine + H2O in the intracellular. MNXR22554_i (EC 3.5.3.1), encoded by MetaCyc_GJBW_494_MONOMER.
- H2O + nigerose ⇌ 2 alpha-D-glucose in the intracellular. MNXR14470_i (EC 3.2.1.-, 3.2.1.20, 3.2.1.3), encoded by MetaCyc_GJBW_633_MONOMER or MetaCyc_GJBW_2002_MONOMER.
- H2O + alpha-maltotriose ⇌ beta-maltose + alpha-D-glucose in the intracellular. MNXR39720_i (EC 3.2.1.20), no gene assigned.
- beta-D-glucose + alpha-maltotetraose ⇌ alpha-maltotriose + beta-maltose in the intracellular. MNXR39730_i (EC 2.4.1.25), no gene assigned.
- alpha-maltotriose + alpha-D-glucose 1-phosphate(2-) ⇌ alpha-maltotetraose + phosphate in the intracellular. MNXR39737_i (EC 2.4.1.1), no gene assigned.
- H2O + limit dextrin ⇌ alpha-maltotetraose + a debranched limit dextrin in the intracellular. MNXR63884_i (EC 3.2.1.33), no gene assigned.
- cellodextrin ⇌ cellulose + H2O in the intracellular. MNXR49662_i (EC 3.2.1.4), encoded by MetaCyc_GJBW_633_MONOMER or MetaCyc_GJBW_2002_MONOMER.
- S-methyl-5-thio-D-ribulose 1-phosphate(2-) ⇌ 1-methylthio-xylulose 5-phosphate: C6H11O7PS in the intracellular. RXN-14006, no gene assigned.
- H2O + 1,6-anhydro-N-acetyl-beta-muramate + ATP ⇌ H(+) + N-acetyl-beta-muramate 6-phosphate + ADP in the intracellular. ATP:1,6-anhydro-N-acetylmuramate 6-phosphotransferase (EC 2.7.1.170), encoded by MetaCyc_GJBW_2062_MONOMER.
- pyruvate + hydroxylamine ⇌ H2O + pyruvate oxime in the intracellular. MNXR22557_i, no gene assigned.
- H(+) + N-acetyl-D-glucosamine 6-phosphate + ADP ⇌ N-acetyl-beta-D-glucosamine + ATP in the intracellular. MNXR20567_i (EC 2.7.1.59), encoded by MetaCyc_GJBW_1964_MONOMER.
- Fe(2+) + (S,S,S)-nicotianamine trizwitterion ⇌ Fe(II)-nicotianamine in the intracellular. MNXR63754_i, no gene assigned.
- a (R)-3-hydroxylignoceroyl-[acp] ⇌ a trans-tetracos-2-enoyl-[acp] + H2O in the intracellular. MNXR24544_i (EC 2.3.1.-), no gene assigned.
- a (R)-3-hydroxyarachidoyl-[acp] ⇌ a trans-eicos-2-enoyl-[acp] + H2O in the intracellular. MNXR24494_i (EC 2.3.1.-), no gene assigned.
- beta-D-glucose 1-phosphate(2-) ⇌ alpha-D-glucose 1-phosphate(2-) in the intracellular. MNXR37313_i, no gene assigned.
- H2O + alpha-D-glucose 1-phosphate(2-) ⇌ D-glucopyranose + phosphate in the intracellular. D-Glucose-1-phosphate phosphohydrolase (EC 3.1.3.10), no gene assigned.
- limit dextrin + alpha-D-glucose 1-phosphate(2-) ⇌ glycogen + phosphate in the intracellular. MNXR61973_i (EC 2.4.1.1), no gene assigned.
- H2O + benzyl-6-hydroxy-2-cyclohexene-on-oyl ⇌ H(+) + benzyl alcohol + 6-hydroxy-2-cyclohexen-one-carboxylate in the intracellular. MNXR22022_i (EC 3.1.1.1), encoded by MetaCyc_GJBW_1651_MONOMER or MetaCyc_GJBW_2082_MONOMER or MetaCyc_GJBW_1544_MONOMER.
- H2O + salicyl-6-hydroxy-2-cyclohexene-on-oyl ⇌ H(+) + salicyl alcohol + 6-hydroxy-2-cyclohexen-one-carboxylate in the intracellular. MNXR22021_i (EC 3.1.1.1), encoded by MetaCyc_GJBW_1651_MONOMER or MetaCyc_GJBW_2082_MONOMER or MetaCyc_GJBW_1544_MONOMER.
- H2O + 3-trans,5-cis-tetradecadienoyl-CoA ⇌ H(+) + CoA + 3-trans,5-cis-tetradecadienoate in the intracellular. MNXR63918_i (EC 3.1.2.-), no gene assigned.
- 3-trans,5-cis-tetradecadienoyl-CoA ⇌ 2-trans,5-cis-tetradecadienoyl-CoA in the intracellular. MNXR63919_i, no gene assigned.
- H2O + 2-trans,5-cis-tetradecadienoyl-CoA ⇌ 3-hydroxy-5-cis-tetradecenoyl-CoA in the intracellular. MNXR24269_i, encoded by MetaCyc_GJBW_886_MONOMER or MetaCyc_GJBW_978_MONOMER or MetaCyc_GJBW_2380_MONOMER.
- H2O + an all-trans-retinyl ester ⇌ oleate + all-trans-retinol in the intracellular. MNXR22237_i (EC 3.1.1.1), encoded by MetaCyc_GJBW_1651_MONOMER or MetaCyc_GJBW_2082_MONOMER or MetaCyc_GJBW_1544_MONOMER.
- H2O + a dietary all-trans-retinyl ester ⇌ oleate + all-trans-retinol in the intracellular. MNXR62631_i (EC 3.1.1.3), encoded by MetaCyc_GJBW_2200_MONOMER.
- H2O + Asn-tRNA(Asn) ⇌ 2 H(+) + L-asparagine zwitterion + tRNA(Asn) in the intracellular. MNXR62606_i (EC 3.1.1.29), encoded by MetaCyc_GJBW_940_MONOMER.
- GlcNAc-1,6-anhMurNAc-L-Ala-γ-D-Glu-DAP-D-Ala + H2O ⇌ N-acetyl-β-D-glucosamine(anhydrous)-N-acetylmuramate + L-alanyl-gamma-D-glutamyl-meso-diaminopimelate-D-alanine in the intracellular. MNXR24228_i (EC 3.5.1.28), encoded by MetaCyc_GJBW_354_MONOMER or MetaCyc_GJBW_1240_MONOMER or MetaCyc_GJBW_1911_MONOMER.
- sedoheptulose 7-phosphate(2-) ⇌ D-glycero-D-manno-heptose 7-phosphate in the intracellular. D-glycero-beta-D-manno-heptose-7-phosphate aldose-ketose-isomerase (EC 5.3.1.28), no gene assigned.
- H(+) + D-glycero-beta-D-manno-heptose 1,7-bisphosphate + ADP ⇌ D-glycero-D-manno-heptose 7-phosphate + ATP in the intracellular. MNXR58824_i (EC 2.7.1.167), encoded by MetaCyc_GJBW_2349_MONOMER.
- H(+) + guanosine 3',5'-bis(diphosphate) + AMP ⇌ ATP + GDP(2-) in the intracellular. MNXR55552_i (EC 2.7.6.5), encoded by MetaCyc_GJBW_2257_MONOMER.
- H2O + dGDP + an oxidized NrdH glutaredoxin-like protein ⇌ GDP(2-) + a reduced NrdH glutaredoxin-like protein in the intracellular. MNXR63988_i (EC 1.17.4.-), no gene assigned.
- CDP + an oxidized NrdH glutaredoxin-like protein ⇌ H2O + dCDP + a reduced NrdH glutaredoxin-like protein in the intracellular. MNXR62119_i (EC 1.17.4.-), no gene assigned.
- UDP + a reduced NrdH glutaredoxin-like protein ⇌ H2O + dUDP + an oxidized NrdH glutaredoxin-like protein in the intracellular. MNXR63986_i (EC 1.17.4.-), no gene assigned.
- H2O + dADP + an oxidized NrdH glutaredoxin-like protein ⇌ ADP + a reduced NrdH glutaredoxin-like protein in the intracellular. MNXR63987_i (EC 1.17.4.-), no gene assigned.
- peptidylproline (ω = 180) ⇌ peptidylproline (ω = 0) in the intracellular. MNXR49336_i (EC 5.2.1.8), encoded by MetaCyc_GJBW_1785_MONOMER or MetaCyc_GJBW_1382_MONOMER.
- ATP + protein polypeptide chain ⇌ a phosphoprotein + ADP in the intracellular. ATP:protein phosphotransferase (EC 2.7.1.13, 2.7.11.1, 2.7.11.10, 2.7.11.11, 2.7.11.12, 2.7.11.13, 2.7.11.17, 2.7.11.21, 2.7.11.22, 2.7.11.24, 2.7.11.25, 2.7.11.30, 2.7.11.8, 2.7.11.9, 2.7.12.1, 2.7.12.2), encoded by MetaCyc_GJBW_2159_MONOMER.
- single-stranded DNA ⇌ a short RNA Segment in the intracellular. MNXR63873_i (EC 2.7.7.-), encoded by MetaCyc_GJBW_1583_MONOMER.
- glycine + L-tyrosine zwitterion + L-aspartate(1-) + L-lysinium(1+) + L-threonine zwitterion + L-isoleucine zwitterion + L-leucine zwitterion + L-valine zwitterion + L-argininium(1+) + L-asparagine zwitterion + glutamate(1-) + L-glutamine zwitterion + L-proline + L-histidine zwitterion + L-alanine zwitterion + L-serine + L-cysteine zwitterion + L-methionine zwitterion + L-phenylalanine + L-tryptophan zwitterion + AMP + GMP(3-) + CMP + UMP(2-) + dAMP + dGMP(2-) + dCMP(2-) + dTMP + glycogen + ATP → ADP + phosphate + biomass in the biomass. BIOMASS_REACTION, no gene assigned.
- polypeptide ⇌ 2 polypeptide in the intracellular. MNXR19827_i (EC 3.4.11.-, 3.4.11.2, 3.4.21.-), encoded by MetaCyc_GJBW_1209_MONOMER.